A KEGG organism pathway
Organism: Rahnella aceris ZF458 (Prokaryotes > Bacteria > Enterobacteria > Rahnella) (part 2 of 3)
Derived from the reference map by orthology, which does not show that the pathway is active here.

[Reaction sequence 15]
Step 2: alpha-Isopropylmalate <=> (2R,3S)-3-Isopropylmalate. alpha-Isopropylmalate <=> 2-Isopropylmaleate + H2O (R03968, EC 4.2.1.33). Catalysed by 3-isopropylmalate/(R)-2-methylmalate dehydratase large subunit: leuC (JHW33_01385), leuC (JHW33_12945); 3-isopropylmalate/(R)-2-methylmalate dehydratase small subunit: leuD (JHW33_01380), leuD (JHW33_12950). Then: (2R,3S)-3-Isopropylmalate <=> 2-Isopropylmaleate + H2O (R04001, EC 4.2.1.33). Catalysed by 3-isopropylmalate/(R)-2-methylmalate dehydratase large subunit: leuC; 3-isopropylmalate/(R)-2-methylmalate dehydratase small subunit: leuD.
Step 3: (2R,3S)-3-Isopropylmalate => 4-Methyl-2-oxopentanoate. (2R,3S)-3-Isopropylmalate + NAD+ <=> (2S)-2-Isopropyl-3-oxosuccinate + NADH + H+ (R04426, EC 1.1.1.85). Catalysed by 3-isopropylmalate dehydrogenase: leuB (JHW33_12940). Then: 4-Methyl-2-oxopentanoate + CO2 <=> (2S)-2-Isopropyl-3-oxosuccinate (R01652). Non-enzymatic.

[Reaction sequence 16]
Step 1: D-Glucose 1-phosphate <=> dTDP-glucose. dTTP + D-Glucose 1-phosphate <=> Diphosphate + dTDP-glucose (R02328, EC 2.7.7.24). Catalysed by glucose-1-phosphate thymidylyltransferase: rfbA (JHW33_02965), rfbA (JHW33_12195).
Step 2: dTDP-glucose <=> dTDP-4-oxo-6-deoxy-D-glucose. dTDP-glucose <=> dTDP-4-oxo-6-deoxy-D-glucose + H2O (R06513, EC 4.2.1.46). Catalysed by dTDP-glucose 4,6-dehydratase: rfbB (JHW33_02960), rfbB (JHW33_12200).
Step 3: dTDP-4-oxo-6-deoxy-D-glucose <=> dTDP-4-dehydro-beta-L-rhamnose (R06514, EC 5.1.3.13). Catalysed by dTDP-4-dehydrorhamnose 3,5-epimerase: rfbC (JHW33_02975), rfbC (JHW33_12190).
Step 4: dTDP-4-dehydro-beta-L-rhamnose <=> dTDP-L-rhamnose. dTDP-L-rhamnose + NADP+ <=> dTDP-4-dehydro-beta-L-rhamnose + NADPH + H+ (R02777, EC 1.1.1.133). Catalysed by dTDP-4-dehydrorhamnose reductase: rfbD (JHW33_02970), rfbD (JHW33_12185).

[Reaction sequence 17]
Step 1: Chorismate <=> Prephenate (R01715, EC 5.4.99.5). Catalysed by chorismate mutase: JHW33_22065; chorismate mutase / prephenate dehydratase: pheA (JHW33_20285); chorismate mutase / prephenate dehydrogenase: tyrA (JHW33_20280).
Step 2: Prephenate <=> Phenylpyruvate. Prephenate <=> Phenylpyruvate + H2O + CO2 (R01373, EC 4.2.1.51, 4.2.1.91). Catalysed by cyclohexadienyl dehydratase: JHW33_14755; chorismate mutase / prephenate dehydratase: pheA.
Step 3: Phenylpyruvate <=> L-Phenylalanine. L-Phenylalanine + 2-Oxoglutarate <=> Phenylpyruvate + L-Glutamate (R00694, EC 2.6.1.1, 2.6.1.57, 2.6.1.9). Catalysed by aspartate aminotransferase: JHW33_02515, JHW33_07365; aspartate aminotransferase: JHW33_01885; histidinol-phosphate aminotransferase: hisC; aromatic-amino-acid transaminase: JHW33_14735.

[Reaction sequence 18]
Step 1: L-Serine <=> O-Acetyl-L-serine. L-Serine + Acetyl-CoA <=> O-Acetyl-L-serine + CoA (R00586, EC 2.3.1.30). Catalysed by serine O-acetyltransferase: cysE (JHW33_16055).
Step 2: O-Acetyl-L-serine + Hydrogen sulfide <=> L-Cysteine. O-Acetyl-L-serine + Hydrogen sulfide <=> L-Cysteine + Acetate (R00897, EC 2.5.1.47). Catalysed by cysteine synthase: JHW33_10925, cysK (JHW33_22245).

[Reaction sequence 19 (genes listed for only part of it)]
Step 1: Dimethylallyl diphosphate + Isopentenyl diphosphate <=> Geranyl diphosphate. Dimethylallyl diphosphate + Isopentenyl diphosphate <=> Diphosphate + Geranyl diphosphate (R01658, EC 2.5.1.1). Catalysed by farnesyl diphosphate synthase: ispA (JHW33_11060).
Step 2: Geranyl diphosphate + Isopentenyl diphosphate <=> trans,trans-Farnesyl diphosphate. Geranyl diphosphate + Isopentenyl diphosphate <=> Diphosphate + trans,trans-Farnesyl diphosphate (R02003, EC 2.5.1.10). Catalysed by farnesyl diphosphate synthase: ispA.
Step 3: trans,trans-Farnesyl diphosphate + Isopentenyl diphosphate <=> Geranylgeranyl diphosphate. Reaction R02061. No gene is listed for this step.

[Reaction sequence 20]
Step 1: Chorismate <=> 4-Hydroxybenzoate. Reaction R01302 (ubiC), as in step 1 of reaction sequence 6.
Step 2: 4-Hydroxybenzoate + all-trans-Polyprenyl diphosphate <=> 4-Hydroxy-3-polyprenylbenzoate. Reaction R05000 (ubiA), as in step 2 of reaction sequence 6.
Step 3: 4-Hydroxy-3-polyprenylbenzoate <=> 2-Polyprenylphenol. Reaction R04985 (ubiD, JHW33_00685), as in step 3 of reaction sequence 6.
Step 4: 2-Polyprenylphenol <=> 2-Polyprenyl-6-hydroxyphenol. 2-Polyprenylphenol + Prephenate + Acceptor <=> 2-Polyprenyl-6-hydroxyphenol + Phenylpyruvate + CO2 + Reduced acceptor (R13439, EC 1.97.1.15). Catalysed by 2-(all-trans-polyprenyl)phenol 6-hydroxylase (prephenate) UbiU: JHW33_19145; 2-(all-trans-polyprenyl)phenol 6-hydroxylase (prephenate) UbiV: JHW33_19140.
Step 5: 2-Polyprenyl-6-hydroxyphenol <=> 2-Polyprenyl-6-methoxyphenol. Reaction R08769 (ubiG), as in step 5 of reaction sequence 6.
Step 6: 2-Polyprenyl-6-methoxyphenol <=> 2-Methoxy-6-all-trans-polyprenyl-1,4-benzoquinol. 2-Polyprenyl-6-methoxyphenol + Prephenate + Acceptor <=> 2-Methoxy-6-all-trans-polyprenyl-1,4-benzoquinol + Phenylpyruvate + CO2 + Reduced acceptor (R13440, EC 1.97.1.15). Catalysed by 2-(all-trans-polyprenyl)phenol 6-hydroxylase (prephenate) UbiU: JHW33_19145; 2-(all-trans-polyprenyl)phenol 6-hydroxylase (prephenate) UbiV: JHW33_19140.
Step 7: 2-Methoxy-6-all-trans-polyprenyl-1,4-benzoquinol <=> 5-Methoxy-2-methyl-3-(all-trans-polyprenyl)benzene-1,4-diol. Reaction R09737 (ubiE), as in step 7 of reaction sequence 6.
Step 8: 5-Methoxy-2-methyl-3-(all-trans-polyprenyl)benzene-1,4-diol <=> 3-Demethylubiquinol. 5-Methoxy-2-methyl-3-(all-trans-polyprenyl)benzene-1,4-diol + Prephenate + Acceptor <=> 3-Demethylubiquinol + Phenylpyruvate + CO2 + Reduced acceptor (R13441, EC 1.97.1.15). Catalysed by 2-(all-trans-polyprenyl)phenol 6-hydroxylase (prephenate) UbiU: JHW33_19145; 2-(all-trans-polyprenyl)phenol 6-hydroxylase (prephenate) UbiV: JHW33_19140.
Step 9: 3-Demethylubiquinol <=> Ubiquinol. Reaction R12657 (ubiG), as in step 9 of reaction sequence 6.

[Reaction sequence 21 (genes listed for only part of it)]
Step 1: L-Aspartate <=> 4-Phospho-L-aspartate. Reaction R00480 (lysC, thrA, JHW33_15925), as in step 1 of reaction sequence 12.
Step 2: 4-Phospho-L-aspartate <=> L-Aspartate 4-semialdehyde. Reaction R02291 (asd), as in step 2 of reaction sequence 12.
Step 3: L-Aspartate 4-semialdehyde <=> (2S,4S)-4-Hydroxy-2,3,4,5-tetrahydrodipicolinate. L-Aspartate 4-semialdehyde + Pyruvate <=> (2S,4S)-4-Hydroxy-2,3,4,5-tetrahydrodipicolinate + H2O (R10147, EC 4.3.3.7). Catalysed by 4-hydroxy-tetrahydrodipicolinate synthase: dapA (JHW33_07785), dapA (JHW33_10555), JHW33_12115, JHW33_24155, JHW33_25755.
Step 4: (2S,4S)-4-Hydroxy-2,3,4,5-tetrahydrodipicolinate <=> 2,3,4,5-Tetrahydrodipicolinate. 2,3,4,5-Tetrahydrodipicolinate + NAD+ + H2O <=> (2S,4S)-4-Hydroxy-2,3,4,5-tetrahydrodipicolinate + NADH + H+ (R04198, EC 1.17.1.8). Catalysed by 4-hydroxy-tetrahydrodipicolinate reductase: dapB (JHW33_13095). Alternatively: 2,3,4,5-Tetrahydrodipicolinate + NADP+ + H2O <=> (2S,4S)-4-Hydroxy-2,3,4,5-tetrahydrodipicolinate + NADPH + H+ (R04199, EC 1.17.1.8). Catalysed by 4-hydroxy-tetrahydrodipicolinate reductase: dapB.
Step 5: 2,3,4,5-Tetrahydrodipicolinate <=> LL-2,6-Diaminoheptanedioate. Reaction R07613. No gene is listed for this step.
Step 6: LL-2,6-Diaminoheptanedioate <=> meso-2,6-Diaminoheptanedioate (R02735, EC 5.1.1.7). Catalysed by diaminopimelate epimerase: dapF (JHW33_03875), dapF (JHW33_15590).
Step 7: meso-2,6-Diaminoheptanedioate <=> L-Lysine. meso-2,6-Diaminoheptanedioate <=> L-Lysine + CO2 (R00451, EC 4.1.1.20). Catalysed by diaminopimelate decarboxylase: lysA (JHW33_20755).

[Reaction sequence 22 (genes listed for only part of it)]
Step 1: Ammonia <=> L-Glutamine. ATP + L-Glutamate + Ammonia <=> ADP + Orthophosphate + L-Glutamine (R00253, EC 6.3.1.2). Catalysed by glutamine synthetase: glnA (JHW33_16330).
Step 2: L-Glutamine <=> Carbamoyl phosphate. 2 ATP + L-Glutamine + HCO3- + H2O <=> 2 ADP + Orthophosphate + L-Glutamate + Carbamoyl phosphate (R00575, EC 6.3.5.5). Catalysed by carbamoyl-phosphate synthase large subunit: carB (JHW33_13085); carbamoyl-phosphate synthase small subunit: carA (JHW33_13090).
Step 3: Carbamoyl phosphate <=> L-Citrulline. Carbamoyl phosphate + L-Ornithine <=> Orthophosphate + L-Citrulline (R01398, EC 2.1.3.3). Catalysed by ornithine carbamoyltransferase: argF (JHW33_13770), argF (JHW33_13795).
Step 4: L-Citrulline <=> N-(L-Arginino)succinate. ATP + L-Citrulline + L-Aspartate <=> AMP + Diphosphate + N-(L-Arginino)succinate (R01954, EC 6.3.4.5). Catalysed by argininosuccinate synthase: argG (JHW33_20585).
Step 5: N-(L-Arginino)succinate <=> L-Arginine. N-(L-Arginino)succinate <=> Fumarate + L-Arginine (R01086, EC 4.3.2.1). Catalysed by argininosuccinate lyase: argH (JHW33_05945), argH (JHW33_15895).
Step 6: L-Arginine <=> CO2 + Ammonia. Reaction R13308. No gene is listed for this step.

[Further reactions]
* 3-Oxo-OPC8-CoA <=> OPC6-CoA. OPC6-CoA + Acetyl-CoA <=> CoA + 3-Oxo-OPC8-CoA (R07891, EC 2.3.1.16). Catalysed by acetyl-CoA acyltransferase: fadI (JHW33_00540), fadA (JHW33_15140).
* 3-Oxo-OPC6-CoA <=> OPC4-CoA. OPC4-CoA + Acetyl-CoA <=> CoA + 3-Oxo-OPC6-CoA (R07895, EC 2.3.1.16). Catalysed by acetyl-CoA acyltransferase: fadI, fadA.
* 3-Oxo-OPC4-CoA <=> (+)-7-Isojasmonic acid CoA. (+)-7-Isojasmonic acid CoA + Acetyl-CoA <=> CoA + 3-Oxo-OPC4-CoA (R07899, EC 2.3.1.16). Catalysed by acetyl-CoA acyltransferase: fadI, fadA.
* Acetyl-CoA <=> Acetoacetyl-CoA. 2 Acetyl-CoA <=> CoA + Acetoacetyl-CoA (R00238, EC 2.3.1.16). Catalysed by acetyl-CoA acyltransferase: fadI, fadA.
* trans-Anhydromevalonate 5-phosphate <=> Isopentenyl phosphate. trans-Anhydromevalonate 5-phosphate <=> Isopentenyl phosphate + CO2 (R12895, EC 4.1.1.126). Catalysed by flavin prenyltransferase: JHW33_00685.
* 2-Phosphoglycolate <=> Glycolate. 2-Phosphoglycolate + H2O <=> Glycolate + Orthophosphate (R01334, EC 3.1.3.18). Catalysed by phosphoglycolate phosphatase: JHW33_17960, JHW33_25265.
* Hydrogen peroxide <=> Oxygen. 2 Hydrogen peroxide <=> Oxygen + 2 H2O (R00009, EC 1.11.1.6). Catalysed by catalase: JHW33_00920, katE (JHW33_15215).
* Glycine <=> L-Serine. 5,10-Methylenetetrahydrofolate + Glycine + H2O <=> Tetrahydrofolate + L-Serine (R00945, EC 2.1.2.1). Catalysed by glycine hydroxymethyltransferase: JHW33_21850.
* Hydroxypyruvate <=> D-Glycerate. D-Glycerate + NAD+ <=> Hydroxypyruvate + NADH + H+ (R01388, EC 1.1.1.81). Catalysed by glyoxylate/hydroxypyruvate/2-ketogluconate reductase: ghrB (JHW33_16695); glyoxylate/hydroxypyruvate reductase: ghrA (JHW33_02680).
* Hydroxypyruvate <=> D-Glycerate. D-Glycerate + NADP+ <=> Hydroxypyruvate + NADPH + H+ (R01392, EC 1.1.1.79, 1.1.1.81). Catalysed by glyoxylate/hydroxypyruvate/2-ketogluconate reductase: ghrB; glyoxylate/hydroxypyruvate reductase: ghrA.
* Glycine <=> Ammonia. Glycine + Tetrahydrofolate + NAD+ <=> 5,10-Methylenetetrahydrofolate + Ammonia + CO2 + NADH + H+ (R01221, EC 1.4.1.27). Catalysed by glycine cleavage system P protein (glycine dehydrogenase): gcvP (JHW33_11725); dihydrolipoyl dehydrogenase: lpdA (JHW33_12720); glycine cleavage system T protein (aminomethyltransferase): gcvT (JHW33_11735); glycine cleavage system H protein: gcvH (JHW33_11730).
* 3,4-Dihydroxy-L-phenylalanine <=> 4,5-seco-Dopa. 3,4-Dihydroxy-L-phenylalanine + Oxygen <=> 4,5-seco-Dopa (R08836, EC 1.13.11.-). Catalysed by 4,5-DOPA dioxygenase extradiol: ygiD (JHW33_19745).
* D-Fructose 6-phosphate <=> D-Mannose 6-phosphate. D-Mannose 6-phosphate <=> D-Fructose 6-phosphate (R00772, EC 5.3.1.8). Catalysed by mannose-6-phosphate isomerase: manA (JHW33_05800).
* D-Mannose 6-phosphate <=> D-Mannose 1-phosphate (R01818, EC 5.4.2.8). Catalysed by phosphomannomutase: JHW33_03055, JHW33_15445.
* D-Mannose 1-phosphate <=> GDP-mannose. GTP + D-Mannose 1-phosphate <=> Diphosphate + GDP-mannose (R00885, EC 2.7.7.13). Catalysed by mannose-1-phosphate guanylyltransferase: JHW33_03050.
* Anthraniloyl-CoA <=> 2-Methylquinolin-4-ol. Anthraniloyl-CoA + 2 Malonyl-CoA <=> 2-Methylquinolin-4-ol + 3 CO2 + 3 CoA (R12049, EC 2.3.1.-). Catalysed by acyl carrier protein: JHW33_21200.
* Indoleglycerol phosphate <=> Indole. Indoleglycerol phosphate <=> Indole + D-Glyceraldehyde 3-phosphate (R02340, EC 4.2.1.20). Catalysed by tryptophan synthase alpha chain: trpA; tryptophan synthase beta chain: trpB.
* L-Methionine <=> S-Adenosyl-L-methionine. Orthophosphate + Diphosphate + S-Adenosyl-L-methionine <=> ATP + L-Methionine + H2O (R00177, EC 2.5.1.6). Catalysed by S-adenosylmethionine synthetase: metK (JHW33_11900).
* L-Lysine <=> N6-Hydroxy-L-lysine. L-Lysine + Oxygen + NADPH + H+ <=> N6-Hydroxy-L-lysine + NADP+ + H2O (R00448, EC 1.14.13.59). Catalysed by lysine N6-hydroxylase: JHW33_11610.
* Prephenate <=> L-Arogenate. Oxaloacetate + L-Arogenate <=> L-Aspartate + Prephenate (R01731, EC 2.6.1.57). Catalysed by aromatic-amino-acid transaminase: JHW33_14735.
* L-Arogenate <=> L-Phenylalanine. L-Arogenate <=> L-Phenylalanine + H2O + CO2 (R00691, EC 4.2.1.51, 4.2.1.91). Catalysed by cyclohexadienyl dehydratase: JHW33_14755; chorismate mutase / prephenate dehydratase: pheA.
* L-Lysine <=> Cadaverine. L-Lysine <=> Cadaverine + CO2 (R00462, EC 4.1.1.18). Catalysed by lysine decarboxylase: JHW33_21085; lysine decarboxylase: JHW33_06785.
* Cadaverine => N-Hydroxycadaverine. Cadaverine + FADH2 + Oxygen <=> N-Hydroxycadaverine + FAD + H2O (R13598, EC 1.14.13.-). Catalysed by putrescine/cadaverine/1,3-diaminopropane N-hydroxylase: JHW33_06790.
* L-Glutamate + L-Cysteine => gamma-L-Glutamyl-L-cysteine. ATP + L-Glutamate + L-Cysteine <=> ADP + Orthophosphate + gamma-L-Glutamyl-L-cysteine (R00894, EC 6.3.2.2). Catalysed by glutamate---cysteine ligase: gshA (JHW33_20110).
* trans,trans-Farnesyl diphosphate <=> di-trans,poly-cis-Undecaprenyl diphosphate. trans,trans-Farnesyl diphosphate + 8 Isopentenyl diphosphate <=> di-trans,poly-cis-Undecaprenyl diphosphate + 8 Diphosphate (R06447, EC 2.5.1.31). Catalysed by undecaprenyl diphosphate synthase: ispU (JHW33_21025).
* trans,trans-Farnesyl diphosphate <=> all-trans-Octaprenyl diphosphate. trans,trans-Farnesyl diphosphate + 5 Isopentenyl diphosphate <=> all-trans-Octaprenyl diphosphate + 5 Diphosphate (R09248, EC 2.5.1.90). Catalysed by octaprenyl-diphosphate synthase: ispB (JHW33_18985).
* Acyl-carrier protein + Malonyl-CoA <=> Malonyl-[acyl-carrier protein]. Malonyl-CoA + Acyl-carrier protein <=> CoA + Malonyl-[acyl-carrier protein] (R01626, EC 2.3.1.39). Catalysed by [acyl-carrier-protein] S-malonyltransferase: fabD (JHW33_08965).
* Acetyl-CoA <=> Malonyl-CoA. ATP + Acetyl-CoA + HCO3- <=> ADP + Orthophosphate + Malonyl-CoA (R00742, EC 6.4.1.2). Catalysed by acetyl-CoA carboxylase, biotin carboxylase subunit: accC (JHW33_14425); acetyl-CoA carboxylase carboxyl transferase subunit alpha: accA (JHW33_21080); acetyl-CoA carboxylase carboxyl transferase subunit beta: accD (JHW33_00660); acetyl-CoA carboxylase biotin carboxyl carrier protein: accB (JHW33_14420).
* Acetaldehyde <=> Acetate. Acetaldehyde + NAD+ + H2O <=> Acetate + NADH + H+ (R00710, EC 1.2.1.3). Catalysed by aldehyde dehydrogenase (NAD+): JHW33_22670, JHW33_23105.
* Acetate <=> Acetyl-CoA. ATP + Acetate + CoA <=> AMP + Diphosphate + Acetyl-CoA (R00235, EC 6.2.1.1). Catalysed by acetyl-CoA synthetase: acs (JHW33_18565).
* Propanoyl-CoA + Acetyl-CoA <=> 2-Methylacetoacetyl-CoA. Propanoyl-CoA + Acetyl-CoA <=> CoA + 2-Methylacetoacetyl-CoA (R00927, EC 2.3.1.16). Catalysed by acetyl-CoA acyltransferase: fadI, fadA.
* cis-beta-D-Glucosyl-2-hydroxycinnamate <=> cis-2-Hydroxycinnamate. cis-beta-D-Glucosyl-2-hydroxycinnamate + H2O <=> cis-2-Hydroxycinnamate + D-Glucose (R04998, EC 3.2.1.21). Catalysed by beta-glucosidase: JHW33_06900, bglX (JHW33_19310).
* Acetaldehyde <=> Acetate. Acetaldehyde + NADP+ + H2O <=> Acetate + NADPH + H+ (R00711, EC 1.2.1.-). Catalysed by aldehyde dehydrogenase: JHW33_16870.
* Malonyl-CoA <=> Dodecanoyl-[acyl-carrier protein]. Malonyl-CoA + Acetyl-CoA <=> Dodecanoyl-[acyl-carrier protein] (R11671). Catalysed by 3-oxoacyl-[acyl-carrier protein] reductase: JHW33_02565, JHW33_06455, fabG (JHW33_08960), JHW33_14600, JHW33_14740, fabG (JHW33_21260); [acyl-carrier-protein] S-malonyltransferase: fabD.
* L-Aspartate <=> Oxaloacetate. L-Aspartate + 2-Oxoglutarate <=> Oxaloacetate + L-Glutamate (R00355, EC 2.6.1.1). Catalysed by aspartate aminotransferase: JHW33_02515, JHW33_07365; aspartate aminotransferase: JHW33_01885.
* Oxaloacetate <=> Phosphoenolpyruvate. ATP + Oxaloacetate <=> ADP + Phosphoenolpyruvate + CO2 (R00341, EC 4.1.1.49). Catalysed by phosphoenolpyruvate carboxykinase (ATP): pckA (JHW33_17880).
* Pyruvate <=> Phosphoenolpyruvate. ATP + Pyruvate + H2O <=> AMP + Phosphoenolpyruvate + Orthophosphate (R00199, EC 2.7.9.2). Catalysed by pyruvate, water dikinase: ppsA (JHW33_07995).
* Pyruvate <=> Phosphoenolpyruvate. ATP + Pyruvate <=> ADP + Phosphoenolpyruvate (R00200, EC 2.7.1.40). Catalysed by pyruvate kinase: pyk (JHW33_06780), pykF (JHW33_07925).
* Pyruvate <=> Acetyl-CoA. Pyruvate + CoA + NAD+ <=> Acetyl-CoA + CO2 + NADH + H+ (R00209, EC 1.2.1.104). Catalysed by pyruvate dehydrogenase E1 component: aceE (JHW33_12730); dihydrolipoyl dehydrogenase: lpdA; pyruvate dehydrogenase E2 component (dihydrolipoyllysine-residue acetyltransferase): aceF (JHW33_12725).
* Pyruvate <=> Acetyl-CoA. 2 Reduced ferredoxin + Acetyl-CoA + CO2 + 2 H+ <=> 2 Oxidized ferredoxin + Pyruvate + CoA (R01196, EC 1.2.7.1). Catalysed by pyruvate-ferredoxin/flavodoxin oxidoreductase: nifJ (JHW33_06430), nifJ (JHW33_22755).
* 4-Coumarate <=> 4-Hydroxystyrene. 4-Coumarate <=> 4-Hydroxystyrene + CO2 (R02952, EC 4.1.1.102). Catalysed by flavin prenyltransferase: JHW33_00685.
* Sinapyl alcohol <=> Syringyl lignin (R03919, EC 1.11.1.21). Catalysed by catalase-peroxidase: katG (JHW33_03655).
* L-Tyrosine <=> 3-(4-Hydroxyphenyl)pyruvate. L-Tyrosine + 2-Oxoglutarate <=> 3-(4-Hydroxyphenyl)pyruvate + L-Glutamate (R00734, EC 2.6.1.1, 2.6.1.57, 2.6.1.9). Catalysed by aspartate aminotransferase: JHW33_02515, JHW33_07365; aspartate aminotransferase: JHW33_01885; histidinol-phosphate aminotransferase: hisC; aromatic-amino-acid transaminase: JHW33_14735.
* Coniferyl alcohol <=> Guaiacyl lignin (R02596, EC 1.11.1.21). Catalysed by catalase-peroxidase: katG.
* 4-Coumaryl alcohol <=> p-Hydroxyphenyl lignin (R04007, EC 1.11.1.21). Catalysed by catalase-peroxidase: katG.
* Dimethylallyl diphosphate <=> tRNA containing 6-isopentenyladenosine. Dimethylallyl diphosphate + tRNA adenine <=> Diphosphate + tRNA containing 6-isopentenyladenosine (R01122, EC 2.5.1.75). Catalysed by tRNA dimethylallyltransferase: miaA (JHW33_18785).
* Dimethylallyl diphosphate <=> 1-Hydroxy-2-methyl-2-butenyl 4-diphosphate. Dimethylallyl diphosphate + 2 Oxidized ferredoxin + H2O <=> 1-Hydroxy-2-methyl-2-butenyl 4-diphosphate + 2 Reduced ferredoxin + 2 H+ (R08210, EC 1.17.7.4). Catalysed by 4-hydroxy-3-methylbut-2-en-1-yl diphosphate reductase: ispH.
* Menaquinone <=> Menaquinol. Menaquinone + H+ + NADH <=> Menaquinol + NAD+ (R02964, EC 1.6.5.2). Catalysed by NAD(P)H dehydrogenase (quinone): JHW33_22005; NAD(P)H dehydrogenase (quinone): wrbA (JHW33_06860); NAD(P)H dehydrogenase (quinone): JHW33_23545.
* Isochorismate <=> Salicylate. Isochorismate <=> Salicylate + Pyruvate (R06602, EC 4.2.99.21). Catalysed by isochorismate pyruvate lyase: JHW33_02445.
* Phylloquinol <=> Phylloquinone. Phylloquinone + NADH + H+ <=> Phylloquinol + NAD+ (R03816, EC 1.6.5.2). Catalysed by NAD(P)H dehydrogenase (quinone): JHW33_22005; NAD(P)H dehydrogenase (quinone): wrbA; NAD(P)H dehydrogenase (quinone): JHW33_23545.
* (S)-2-Acetolactate <=> (R)-Acetoin. (S)-2-Acetolactate <=> (R)-Acetoin + CO2 (R02948, EC 4.1.1.5). Catalysed by acetolactate decarboxylase: budA (JHW33_13505).
* Diacetyl <=> (S)-Acetoin. Diacetyl + NADH + H+ <=> (S)-Acetoin + NAD+ (R09078, EC 1.1.1.304). Catalysed by meso-butanediol dehydrogenase / (S,S)-butanediol dehydrogenase / diacetyl reductase: JHW33_23885.
* L-Valine <=> 3-Methyl-2-oxobutanoic acid. L-Valine + Pyruvate <=> 3-Methyl-2-oxobutanoic acid + L-Alanine (R01215, EC 2.6.1.66). Catalysed by valine--pyruvate aminotransferase: JHW33_16685; alanine-synthesizing transaminase: JHW33_00805.
* 2-Oxoglutarate <=> Succinyl-CoA. 2-Oxoglutarate + CoA + NAD+ <=> Succinyl-CoA + CO2 + NADH + H+ (R08549, EC 1.2.1.105). Catalysed by 2-oxoglutarate dehydrogenase E1 component: sucA (JHW33_09935); dihydrolipoyl dehydrogenase: lpdA; 2-oxoglutarate dehydrogenase E2 component (dihydrolipoamide succinyltransferase): odhB (JHW33_09930).
* L-Glutamate <=> 2-Oxoglutarate. 2 L-Glutamate + NADP+ <=> L-Glutamine + 2-Oxoglutarate + NADPH + H+ (R00114, EC 1.4.1.13). Catalysed by glutamate synthase (NADPH) large chain: gltB (JHW33_14110); glutamate synthase (NADPH) small chain: JHW33_14115.
* L-Glutamate <=> L-Glutamyl 5-phosphate. ATP + L-Glutamate <=> ADP + L-Glutamyl 5-phosphate (R00239, EC 2.7.2.11). Catalysed by glutamate 5-kinase: proB (JHW33_21520).
* L-Glutamate <=> N-Acetyl-L-glutamate. Acetyl-CoA + L-Glutamate <=> CoA + N-Acetyl-L-glutamate (R00259, EC 2.3.1.1). Catalysed by amino-acid N-acetyltransferase: argA (JHW33_20870).
* N-Acetyl-L-glutamate <=> N-Acetyl-L-glutamate 5-phosphate. ATP + N-Acetyl-L-glutamate <=> ADP + N-Acetyl-L-glutamate 5-phosphate (R02649, EC 2.7.2.8). Catalysed by acetylglutamate kinase: argB (JHW33_15900).
* L-Glutamate + L-Aspartate 4-semialdehyde <=> 2-Oxoglutarate + L-2,4-Diaminobutanoate (R06977, EC 2.6.1.76). Catalysed by diaminobutyrate-2-oxoglutarate transaminase: JHW33_24855.
* Links L-2,4-Diaminobutanoate and 1,3-Diaminopropane. L-2,4-Diaminobutanoate <=> 1,3-Diaminopropane + CO2 (R07650, EC 4.1.1.86). Catalysed by L-2,4-diaminobutyrate decarboxylase: JHW33_06785, JHW33_24850.
* Uroporphyrinogen I <=> Coproporphyrinogen I. Uroporphyrinogen I <=> Coproporphyrinogen I + 4 CO2 (R04972, EC 4.1.1.37). Catalysed by uroporphyrinogen decarboxylase: hemE.
* Heme <=> Heme O. Heme + H2O + trans,trans-Farnesyl diphosphate <=> Heme O + Diphosphate (R07411, EC 2.5.1.141). Catalysed by heme o synthase: cyoE (JHW33_11020).
* 3-Phospho-D-glycerate <=> 3-Phospho-D-glyceroyl phosphate. ATP + 3-Phospho-D-glycerate <=> ADP + 3-Phospho-D-glyceroyl phosphate (R01512, EC 2.7.2.3). Catalysed by phosphoglycerate kinase: pgk (JHW33_11840).
* 3-Phospho-D-glycerate <=> 3-Phosphonooxypyruvate. 3-Phospho-D-glycerate + NAD+ <=> 3-Phosphonooxypyruvate + NADH + H+ (R01513, EC 1.1.1.95). Catalysed by D-3-phosphoglycerate dehydrogenase / 2-oxoglutarate reductase: serA (JHW33_11780).
* L-Serine <=> Pyruvate. L-Serine <=> Pyruvate + Ammonia (R00220, EC 4.3.1.17, 4.3.1.19). Catalysed by L-serine dehydratase: JHW33_08670, JHW33_13475; threonine dehydratase: ilvA (JHW33_15740).
* L-Serine <=> O-Phospho-L-serine. O-Phospho-L-serine + H2O <=> L-Serine + Orthophosphate (R00582, EC 3.1.3.3). Catalysed by phosphoserine phosphatase: serB (JHW33_13295).
* O-Phospho-L-serine <=> 3-Phosphonooxypyruvate. O-Phospho-L-serine + 2-Oxoglutarate <=> 3-Phosphonooxypyruvate + L-Glutamate (R04173, EC 2.6.1.52). Catalysed by phosphoserine aminotransferase: serC (JHW33_01775), JHW33_10520.
* L-Cystathionine <=> L-Homocysteine. L-Cystathionine + H2O <=> L-Homocysteine + Ammonia + Pyruvate (R01286, EC 4.4.1.13). Catalysed by cysteine-S-conjugate beta-lyase: metC (JHW33_19835); cysteine-S-conjugate beta-lyase: JHW33_02740, JHW33_05895.
* L-Homocysteine <=> L-Methionine. 5-Methyltetrahydrofolate + L-Homocysteine <=> Tetrahydrofolate + L-Methionine (R00946, EC 2.1.1.13). Catalysed by 5-methyltetrahydrofolate--homocysteine methyltransferase: metH (JHW33_14885).
* 2-(2'-Methylthio)ethylmalic acid <=> 3-(2'-Methylthio)ethylmalic acid (R08620, EC 4.2.1.170). Catalysed by 3-isopropylmalate/(R)-2-methylmalate dehydratase large subunit: leuC.
* 2-Oxo-5-methylthiopentanoic acid <=> Homomethionine. 2-Oxo-5-methylthiopentanoic acid + L-Amino acid <=> Homomethionine + 2-Oxo acid (R08622, EC 2.6.1.-). Catalysed by branched-chain amino acid aminotransferase: JHW33_15750.
* L-Homocysteine <=> L-Methionine. 5-Methyltetrahydropteroyltri-L-glutamate + L-Homocysteine <=> Tetrahydropteroyltri-L-glutamate + L-Methionine (R04405, EC 2.1.1.14). Catalysed by 5-methyltetrahydropteroyltriglutamate--homocysteine methyltransferase: metE (JHW33_15280), JHW33_23630.
* D-Glycerate <=> 2-Phospho-D-glycerate. D-Glycerate + ATP <=> 2-Phospho-D-glycerate + ADP (R08572, EC 2.7.1.165). Catalysed by glycerate 2-kinase: JHW33_18100, JHW33_19885.
* 2-Phospho-D-glycerate <=> Phosphoenolpyruvate. 2-Phospho-D-glycerate <=> Phosphoenolpyruvate + H2O (R00658, EC 4.2.1.11). Catalysed by enolase 1/2/3: eno (JHW33_19920).
* 2-Phospho-D-glycerate <=> 3-Phospho-D-glycerate (R01518, EC 5.4.2.11, 5.4.2.12). Catalysed by 2,3-bisphosphoglycerate-dependent phosphoglycerate mutase: gpmA (JHW33_09810); 2,3-bisphosphoglycerate-independent phosphoglycerate mutase: gpmM (JHW33_16080); 2,3-bisphosphoglycerate-dependent phosphoglycerate mutase: gpmB (JHW33_13230).
* Ammonia <=> Carbamoyl phosphate. ATP + Ammonia + HCO3- <=> ADP + Carbamoyl phosphate + H2O (R00150, EC 2.7.2.2). Catalysed by carbamate kinase: arcC (JHW33_13790).
* Ammonia <=> L-Glutamine. L-Glutamine + H2O <=> L-Glutamate + Ammonia (R00256, EC 3.5.1.2, 6.3.5.5). Catalysed by glutaminase: glsB (JHW33_12010); carbamoyl-phosphate synthase large subunit: carB; carbamoyl-phosphate synthase small subunit: carA.
* L-Proline <=> (S)-1-Pyrroline-5-carboxylate. L-Proline + NAD+ <=> (S)-1-Pyrroline-5-carboxylate + NADH + H+ (R01248, EC 1.5.1.2). Catalysed by pyrroline-5-carboxylate reductase: JHW33_11980, JHW33_24725.
* L-Proline <=> (S)-1-Pyrroline-5-carboxylate. L-Proline + NADP+ <=> (S)-1-Pyrroline-5-carboxylate + NADPH + H+ (R01251, EC 1.5.1.2). Catalysed by pyrroline-5-carboxylate reductase: JHW33_11980, JHW33_24725.
* L-Proline <=> (S)-1-Pyrroline-5-carboxylate. L-Proline + Quinone <=> (S)-1-Pyrroline-5-carboxylate + Hydroquinone (R01253, EC 1.5.5.2). Catalysed by RHH-type transcriptional regulator, proline utilization regulon repressor / proline dehydrogenase / delta 1-pyrroline-5-carboxylate dehydrogenase: putA (JHW33_04660).
* ATP + Glycerol <=> ADP + sn-Glycerol 3-phosphate (R00847, EC 2.7.1.30). Catalysed by glycerol kinase: glpK (JHW33_15990).
* Links Glycerol and Glycerone. Glycerol + NAD+ <=> Glycerone + NADH + H+ (R01034, EC 1.1.1.6). Catalysed by glycerol dehydrogenase: JHW33_07030.
* ATP + Glycerone <=> ADP + Glycerone phosphate (R01011, EC 2.7.1.29). Catalysed by glycerone kinase: JHW33_13470.
* Links D-Glyceraldehyde and D-Glycerate. D-Glyceraldehyde + NAD+ + H2O <=> D-Glycerate + NADH + H+ (R01752, EC 1.2.1.3). Catalysed by aldehyde dehydrogenase (NAD+): JHW33_22670, JHW33_23105.
* Phosphatidate <=> CDP-diacylglycerol. CDP-diacylglycerol + H2O <=> CMP + Phosphatidate (R01797, EC 3.6.1.26). Catalysed by CDP-diacylglycerol pyrophosphatase: JHW33_17200.
* CDP-diacylglycerol <=> Phosphatidylserine. CDP-diacylglycerol + L-Serine <=> CMP + Phosphatidylserine (R01800, EC 2.7.8.8). Catalysed by CDP-diacylglycerol---serine O-phosphatidyltransferase: pssA (JHW33_20345).
* Phosphatidylserine <=> Phosphatidylethanolamine. Phosphatidylserine <=> Phosphatidylethanolamine + CO2 (R02055, EC 4.1.1.65). Catalysed by phosphatidylserine decarboxylase: psd (JHW33_18730).
* Phosphatidate <=> CDP-diacylglycerol. CTP + Phosphatidate <=> Diphosphate + CDP-diacylglycerol (R01799, EC 2.7.7.41). Catalysed by phosphatidate cytidylyltransferase: cdsA (JHW33_21030).
* Phosphatidate <=> 1-Acyl-sn-glycerol 3-phosphate. Phosphatidate + CoA <=> 1-Acyl-sn-glycerol 3-phosphate + Acyl-CoA (R02241, EC 2.3.1.51). Catalysed by 1-acyl-sn-glycerol-3-phosphate acyltransferase: JHW33_19805.
* 1,2-Diacyl-sn-glycerol <=> Phosphatidate. ATP + 1,2-Diacyl-sn-glycerol <=> ADP + Phosphatidate (R02240, EC 2.7.1.107). Catalysed by diacylglycerol kinase (ATP): JHW33_14805.
* Phosphatidylcholine <=> (9Z,12Z,15Z)-Octadecatrienoic acid. Phosphatidylcholine + H2O <=> 1-Acyl-sn-glycero-3-phosphocholine + (9Z,12Z,15Z)-Octadecatrienoic acid (R07859, EC 3.1.1.4). Catalysed by phospholipase A1/A2: pldA (JHW33_15540).
* Phosphatidylcholine <=> (9Z,12Z,15Z)-Octadecatrienoic acid. Phosphatidylcholine + H2O <=> 2-Acyl-sn-glycero-3-phosphocholine + (9Z,12Z,15Z)-Octadecatrienoic acid (R07860, EC 3.1.1.32). Catalysed by phospholipase A1/A2: pldA.
* ADP <=> ATP. ATP + NDP <=> ADP + Nucleoside triphosphate (R00331, EC 2.7.4.6). Catalysed by nucleoside-diphosphate kinase: ndk (JHW33_21905).

The pathway described above: Biosynthesis of secondary metabolites - Rahnella aceris ZF458
KEGG pathway race01110
